# Sulfur relay system - Pseudomonas aeruginosa PA1R
KEGG pathway paer04122
Organism: Pseudomonas aeruginosa PA1R (Prokaryotes > Bacteria > other Gammaproteobacteria > Pseudomonas)
Projected from a reference pathway through KEGG orthologs, so not all of it need apply to this organism.
Class: Genetic Information Processing > Folding, sorting and degradation

[Interactions and regulation (reference wiring, genes placed by orthology)]
PA1R_gp1678 [iscS] activates PA1R_gp2879 [TST]/PA1R_gp4899 [TST].
PA1R_gp1678 [iscS] activates PA1R_gp4603 [tusA]/PA1R_gp5145 [tusA].
PA1R_gp4603 [tusA]/PA1R_gp5145 [tusA] activates PA1R_gp0406 [tusD].
PA1R_gp0406 [tusD] activates PA1R_gp0407 [tusC] and PA1R_gp0409 [tusE].
PA1R_gp0409 [tusE] activates PA1R_gp0427 [mnmA] by binding.
PA1R_gp1808 [moaD]/PA1R_gp4963 [moaD] binds PA1R_gp2571 [moeB].
PA1R_gp1808 [moaD]/PA1R_gp4963 [moaD] activates PA1R_gp1807 [MOCS2B].
PA1R_gp1678 [iscS] activates PA1R_gp2571 [moeB].
PA1R_gp0408 [tusB] activates PA1R_gp0407 [tusC].
PA1R_gp1678 [iscS] activates PA1R_gp3045 [thiI].

[Genes]
PA1R_gp1678: Cysteine desulfurase [K04487; EC 2.8.1.7]
PA1R_gp2879: Thiosulfate sulfurtransferase, rhodanese [K01011; EC 2.8.1.1, 2.8.1.2]
PA1R_gp4899: Thiosulfate sulfurtransferase, rhodanese [K01011; EC 2.8.1.1, 2.8.1.2]
PA1R_gp4603: Rhodanese-like domain protein [K04085; EC 2.8.1.-]
PA1R_gp5145: tRNA 5-methylaminomethyl-2-thiouridine synthase TusA [K04085; EC 2.8.1.-]
PA1R_gp0408: tRNA 5-methylaminomethyl-2-thiouridine synthase TusB [K07237]
PA1R_gp0407: tRNA 5-methylaminomethyl-2-thiouridine synthase TusC [K07236]
PA1R_gp0406: tRNA 5-methylaminomethyl-2-thiouridine synthase TusD [K07235; EC 2.8.1.-]
[EC:2.8.1.-]
PA1R_gp0409: tRNA 2-thiouridine synthesizing protein E [K11179; EC 2.8.1.-]
PA1R_gp0427: tRNA (5-methylaminomethyl-2-thiouridylate)-methyltransferase [K00566; EC 2.8.1.13]
PA1R_gp1807: molybdopterin biosynthesis MoaE protein [K03635; EC 2.8.1.12]
PA1R_gp1760: Molybdenum cofactor biosynthesis protein MoaA [K03639; EC 4.1.99.22]
PA1R_gp5087: Molybdenum cofactor biosynthesis protein MoaA [K03639; EC 4.1.99.22]
PA1R_gp1808: Molybdenum cofactor biosynthesis protein MoaD [K03636]
PA1R_gp4963: Molybdopterin converting factor, small subunit [K03636]
PA1R_gp2571: Molybdopterin biosynthesis protein MoeB [K21029; EC 2.7.7.80]
PA1R_gp1809: Molybdenum cofactor biosynthesis protein MoaC [K03637; EC 4.6.1.17]
PA1R_gp0862: Molybdenum cofactor biosynthesis protein MoaB [K03638; EC 2.7.7.75]
PA1R_gp1806: Molybdenum cofactor biosynthesis protein MoaB [K03638; EC 2.7.7.75]
PA1R_gp3045: tRNA S(4)U 4-thiouridine synthase (former ThiI) / Rhodanese-like domain required for thiamine synthesis [K03151; EC 2.8.1.4]
